One subsystem of AGORA2 Bacillus cereus BAG2O 3, a genome-scale metabolic model of Bacillus cereus BAG2O 3, version 2.01: 4 reactions and 4 genes.

1. (R)-reticuline:NADP+ oxidoreductase
   1,2-Dehydroreticulinium + NADPH <=> NADP+ + (R)-Reticuline  (cytosol)
   Genes: ICS_RS15570

2. S-Adenosyl-L-methionine:unsaturated-phospholipid methyltransferase
   S-Adenosyl-L-methionine + Phospholipid olefinic fatty acid <=> S-Adenosyl-L-homocysteine + H+ + Phospholipid methylene fatty acid  (cytosol)
   Genes: ICS_RS20370

3. S-Adenosyl-L-methionine: Avermectin B2a aglycone methyltransferase
   Avermectin B2a aglycone + S-Adenosyl-L-methionine <=> S-Adenosyl-L-homocysteine + Avermectin A2a aglycone + H+  (cytosol)
   Genes: ICS_RS21865 or WP_016088877.1

4. S-adenosyl-L-homocysteine:Norgalanthamine N-methyltransferase
   S-Adenosyl-L-methionine + Epinorgalanthamine <=> S-Adenosyl-L-homocysteine + Galanthamine + H+  (cytosol)
   Genes: WP_016088877.1 or ICS_RS21865

Genes: ICS_RS15570, ICS_RS20370, ICS_RS21865, WP_016088877.1

Subsystem: Isoquinoline alkaloid biosynthesis